One subsystem of Opt83333_1.gapfilled (migp11/consistency-analysis), a genome-scale metabolic model of an organism or community that the file does not name: 3 reactions and 4 genes.

1. L-Valine:pyruvate aminotransferase, EC 2.6.1.66
   Pyruvate + L-Valine <=> 3-Methyl-2-oxobutanoate + L-Alanine  (cytosol)
   Genes: peg.3506

2. L-Alanine racemase, EC 5.1.1.1
   L-Alanine <=> D-Alanine  (cytosol)
   Genes: (peg.1176) or (peg.3963)

3. L-Valine:2-oxoglutarate aminotransferase, EC 2.6.1.42, 2.6.1.6
   2-Oxoglutarate + L-Valine <=> 3-Methyl-2-oxobutanoate + DL-Glutaminic acid  (cytosol)
   Genes: peg.3700

Genes: peg.3506, peg.3700, peg.1176, peg.3963

Subsystem: Alanine biosynthesis